AGORA2 Vibrio mimicus SX 4: NAD metabolism
Organism: Vibrio mimicus SX 4
19 reactions and 28 genes.

1. L-aspartate oxidase, EC 1.4.3.16
   L-aspartate + H2O + O2 -> Hydrogen peroxide + Ammonium + Oxaloacetate  (cytosol)
   Genes: WP_000990655.1 or SX4_RS14975

2. L-aspartate oxidase, EC 1.4.3.16
   L-aspartate + Fumarate -> H+ + Iminoaspartate + Succinate  (cytosol)

3. quinolinate synthase, EC 4.1.99.-
   Dihydroxyacetone phosphate + Iminoaspartate -> 2 H2O + phosphate + quinolinate(2-)  (cytosol)
   Genes: SX4_RS18095 or WP_032470685.1

4. Nicotinate-Nucleotide Diphosphorylase (Carboxylating), EC 2.4.2.19
   2 H+ + 5-Phospho-alpha-D-ribose 1-diphosphate + quinolinate(2-) -> CO2 + Nicotinate D-ribonucleotide + Diphosphate  (cytosol)
   Genes: SX4_RS15215 or gpt [WP_000037415.1]

5. Nicotinate-Nucleotide Adenylyltransferase, EC 2.7.7.1, 2.7.7.18
   ATP + H+ + Nicotinate D-ribonucleotide -> Deamino-NAD+ + Diphosphate  (cytosol)
   Genes: SX4_RS09175 or SX4_RS09175

6. NAD synthase (nh3), EC 6.3.1.5, 6.3.5.1
   ATP + Deamino-NAD+ + Ammonium -> AMP + H+ + NAD+ + Diphosphate  (cytosol)
   Genes: SX4_RS09180 or WP_001221772.1

7. NAD Synthase (Glutamine-Hydrolysing), EC 6.3.5.1
   ATP + Deamino-NAD+ + L-glutamine + H2O -> AMP + L-glutamate + H+ + NAD+ + Diphosphate  (cytosol)
   Genes: WP_001221772.1

8. Nicotinate-nucleotide dimethylbenzimidazole phosphoribosyltransferase, EC 2.4.2.21
   5,6-Dimethylbenzimidazole + Nicotinate D-ribonucleotide -> N1-(5-Phospho-alpha-D-ribosyl)-5,6-dimethylbenzimidazole + H+ + Nicotinate  (cytosol)
   Genes: WP_000887093.1 or SX4_RS14300

9. NAPRTase, EC 2.4.2.11
   H+ + Nicotinate + 5-Phospho-alpha-D-ribose 1-diphosphate -> Nicotinate D-ribonucleotide + Diphosphate  (cytosol)
   Genes: SX4_RS09720 or pncB [WP_001088540.1]

10. Nicotinate D-Ribonucleotide Phosphohydrolase, EC 3.1.3.-, 3.1.3.5
   H2O + Nicotinate D-ribonucleotide -> Nicotinate D-ribonucleoside + phosphate  (cytosol)
   Genes: SX4_RS16400 or SX4_RS02095 or SX4_RS15250

11. nucleotide phosphatase, EC 2.4.2.1
   H+ + Nicotinate + alpha-D-Ribose 1-phosphate <-> Nicotinate D-ribonucleoside + phosphate  (cytosol)
   Genes: (SX4_RS15535 or SX4_RS10195) or (deoD [WP_000224888.1] or deoD [WP_000224887.1])

12. L-aspartate oxidase, EC 1.4.3.16
   L-aspartate + O2 -> Hydrogen peroxide + H+ + Iminoaspartate  (cytosol)
   Genes: WP_000990655.1 or SX4_RS14975

13. NAD Kinase, EC 2.7.1.23
   ATP + NAD+ -> ADP + H+ + NADP+  (cytosol)
   Genes: SX4_RS12360

14. NAD kinase (dTTP), EC 2.7.1.23
   dTTP + NAD+ -> dTDP + H+ + NADP+  (cytosol)
   Genes: SX4_RS12360

15. nicotinamide-nucleotide adenylyltransferase, EC 2.7.7.1, 2.7.7.18
   ATP + H+ + NMN -> NAD+ + Diphosphate  (cytosol)
   Genes: SX4_RS09175

16. NMN phosphatase, EC 3.1.3.2
   ADP + H+ + NMN -> ATP + N-Ribosylnicotinamide  (cytosol)
   Genes: SX4_RS05935

17. Purine-Nucleoside Phosphorylase, EC 2.4.2.-, 2.4.2.1
   phosphate + N-Ribosylnicotinamide <-> H+ + Nicotinamide + alpha-D-Ribose 1-phosphate  (cytosol)
   Genes: (SX4_RS10195 or SX4_RS15535) or SX4_RS09555 or (deoD [WP_000224887.1] or deoD [WP_000224888.1])

18. nicotinamidase, EC 3.5.1.19
   H2O + Nicotinamide -> Nicotinate + Ammonium  (cytosol)
   Genes: WP_000158750.1 or SX4_RS08545

19. NAD(P) transhydrogenase (B-specific), EC 1.6.1.1
   NAD+ + NADPH <-> NADH + NADP+  (cytosol)
   Genes: SX4_RS01560 or SX4_RS02015 or (SX4_RS02010 or WP_001272515.1)

Genes: WP_000990655.1, SX4_RS14975, SX4_RS12360, SX4_RS09180, WP_001221772.1, SX4_RS09720, pncB, SX4_RS09175, SX4_RS05935, WP_000158750.1, SX4_RS08545, WP_000887093.1, SX4_RS14300, SX4_RS15215, gpt, SX4_RS15535, SX4_RS10195, deoD, SX4_RS16400, SX4_RS02095, SX4_RS15250, SX4_RS09555, SX4_RS18095, WP_032470685.1, SX4_RS01560, SX4_RS02015, SX4_RS02010, WP_001272515.1